Cardiolipin Biosynthesis CL(a-13:0/i-14:0/i-14:0/16:0) (SMP0389280)

Organism: Homo sapiens
Category: Metabolite Pathway / Metabolic

Description:
Cardiolipin (CL) is an important component of the inner mitochondrial membrane where it constitutes about 20% of the total lipid composition. It is essential for the optimal function of numerous enzymes that are involved in mitochondrial energy metabolism (Wikipedia). Cardiolipin biosynthesis occurs mainly in the mitochondria, but there also exists an alternative synthesis route for CDP-diacylglycerol that takes place in the endoplasmic reticulum. This second route may supplement this pathway. All membrane-localized enzymes are coloured dark green in the image. First, dihydroxyacetone phosphate (or glycerone phosphate) from glycolysis is used by the cytosolic enzyme glycerol-3-phosphate dehydrogenase [NAD(+)] to synthesize sn-glycerol 3-phosphate. Second, the mitochondrial outer membrane enzyme glycerol-3-phosphate acyltransferase esterifies an acyl-group to the sn-1 position of sn-glycerol 3-phosphate to form 1-acyl-sn-glycerol 3-phosphate (lysophosphatidic acid or LPA). Third, the enzyme 1-acyl-sn-glycerol-3-phosphate acyltransferase converts LPA into phosphatidic acid (PA or 1,2-diacyl-sn-glycerol 3-phosphate) by esterifying an acyl-group to the sn-2 position of the glycerol backbone. PA is then transferred to the inner mitochondrial membrane to continue cardiolipin synthesis. Fourth, magnesium-dependent phosphatidate cytidylyltransferase catalyzes the conversion of PA into CDP-diacylglycerol. Fifth, CDP-diacylglycerol--glycerol-3-phosphate 3-phosphatidyltransferase synthesizes phosphatidylglycerophosphate (PGP). Sixth, phosphatidylglycerophosphatase and protein-tyrosine phosphatase dephosphorylates PGP to form phosphatidylglycerol (PG). Last, cardiolipin synthase catalyzes the synthesis of cardiolipin by transferring a phosphatidyl group from a second CDP-diacylglycerol to PG. It requires a divalent metal cation cofactor.

Proteins:
Glycerol-3-phosphate dehydrogenase [NAD(+)], cytoplasmic (GPD1, P21695); 1-Acyl-sn-glycerol-3-phosphate acyltransferase epsilon (AGPAT5, Q9NUQ2); Phosphatidate cytidylyltransferase 2 (CDS2, O95674); CDP-diacylglycerol--glycerol-3-phosphate 3-phosphatidyltransferase, mitochondrial (PGS1, Q32NB8); Phosphatidylglycerophosphatase and protein-tyrosine phosphatase 1 (PTPMT1, Q8WUK0); Cardiolipin synthase (CRLS1, Q9UJA2); Glycerol-3-phosphate acyltransferase

Genes in the diagram:
GPAM

Metabolites:
Anteisotridecanoyl-CoA; CDP-DG(a-13:0/i-14:0); Coenzyme A; Cytidine monophosphate; Cytidine triphosphate; Dihydroxyacetone phosphate; Glycerol 3-phosphate; Hydrogen Ion; Isotetradecanoyl-CoA; LysoPA(a-13:0/0:0); NAD; NADH; PA(a-13:0/i-14:0); PG(16:0/16:0); PGP(a-13:0/i-14:0); Phosphate; Pyrophosphate; Water

Reactions among these elements:
1. Dihydroxyacetone phosphate + NADH => Glycerol 3-phosphate + NAD; enzyme: Glycerol-3-phosphate dehydrogenase [NAD(+)], cytoplasmic (GPD1)
2. Anteisotridecanoyl-CoA + Glycerol 3-phosphate => Coenzyme A + LysoPA(a-13:0/0:0); enzyme: Glycerol-3-phosphate acyltransferase (GPAM)
3. LysoPA(a-13:0/0:0) + Isotetradecanoyl-CoA => PA(a-13:0/i-14:0) + Coenzyme A; enzyme: 1-Acyl-sn-glycerol-3-phosphate acyltransferase epsilon (AGPAT5)
4. Cytidine triphosphate + PA(a-13:0/i-14:0) => Pyrophosphate + CDP-DG(a-13:0/i-14:0); enzyme: Phosphatidate cytidylyltransferase 2 (CDS2)
5. CDP-DG(a-13:0/i-14:0) + Glycerol 3-phosphate => PGP(a-13:0/i-14:0) + Cytidine monophosphate; enzyme: CDP-diacylglycerol--glycerol-3-phosphate 3-phosphatidyltransferase, mitochondrial (PGS1)

References:
PMID 16678169, PMID 21173190, PMID 22409430, PMID 18238778, PMID 16460752, PMID 24549054, PMID 7772607, PMID 14702039, PMID 17974005